Transport, ABC system in an organism or community that the file does not name
Subsystem of SRR9275282.asm1 (Gibbons-Lab/2021_microbiome_course_data), a genome-scale metabolic model of an organism or community that the file does not name. It holds 3 reactions and 2 genes.
The model file names no subsystems; reactions are grouped by the subsystem or pathway that their identifiers have in BiGG, VMH, KEGG or MetaCyc, so a group may be only a fragment of its pathway.

reaction | equation | compartment | EC | gene rule | PMID
4ABUTabcpp: GABA transport via ABC system  periplasm | 4-Aminobutanoate [periplasm] + ATP [cytosol] + H2O [cytosol] → 4-Aminobutanoate [cytosol] + ADP [cytosol] + H+ [cytosol] + Phosphate [cytosol] | several | - | k141_152_13 | -
CARNabcpp: Carnosine transport via ABC system  periplasm | ATP [cytosol] + L-Carnosine [periplasm] + H2O [cytosol] → ADP [cytosol] + L-Carnosine [cytosol] + H+ [cytosol] + Phosphate [cytosol] | several | - | - | -
PACALtabcpp: Phenylacetaldehyde transport via ABC system  periplasm | ATP [cytosol] + H2O [cytosol] + Phenylacetaldehyde [periplasm] → ADP [cytosol] + H+ [cytosol] + Phenylacetaldehyde [cytosol] + Phosphate [cytosol] | several | - | k141_107_183 | -